AGORA2 Enterococcus faecalis TR197: Pyrimidine catabolism
Organism: Enterococcus faecalis TR197
16 reactions and 12 genes.

reaction | equation | compartment | EC | gene rule | PMID
Cytosine Deaminase | cytosine + Water + proton => Ammonium + uracil | cytosol | 3.5.4.1 | WOK_RS10405 or WOK_RS10400 or WOK_RS06310 or WOK_RS06265 | -
Pyrimidine-Nucleoside Phosphorylase (Uracil) | hydrogenphosphate + Uridine <=> alpha-D-Ribose 1-phosphate + uracil | cytosol | 2.4.2.2, 2.4.2.3 | WOK_RS05210 | -
pyrimidine nucleoside phosphorylase cytosine | cytosine + alpha-D-Ribose 1-phosphate <=> Cytidine + hydrogenphosphate | cytosol | 2.4.2.2 | WOK_RS05210 | -
Cytidine Deaminase | Cytidine + Water + proton => Ammonium + Uridine | cytosol | 3.5.4.5 | WOK_RS05220 | -
DCMP Deaminase | dCMP + Water + proton <=> dUMP + Ammonium | cytosol | 3.5.4.12 | WOK_RS16150 | -
5-Nucleotidase (dUMP) | dUMP + Water => Deoxyuridine + hydrogenphosphate | cytosol | 3.1.3.5, 3.1.3.89 | WOK_RS04870 | -
NAD dependent dihydoorotic acid dehydrogenase | (S)-dihydroorotate + Nicotinamide adenine dinucleotide => proton + Nicotinamide adenine dinucleotide - reduced + Orotate | cytosol | - | 1169307.3.1802_11.peg or 1169307.3.1803_10.peg | -
Dihydropyrimidinase (5, 6-Dihydrouracil) | 5,6-dihydrouracil + Water => N-carbamoyl-beta-alaninate + proton | cytosol | 3.5.2.2 | WOK_RS16585 | -
Dihydropyrimidinase (Dihydrothymine) | 5,6-dihydrothymine + Water => 3-Ureidoisobutyrate + proton | cytosol | 3.5.2.2 | WOK_RS16585 | -
DUTP Diphosphatase | dUTP + Water => dUMP + proton + Diphosphate | cytosol | 3.6.1.-, 3.6.1.23, 3.6.1.9 | WOK_RS04580 | -
5-Methylcytosine aminohydrolase | 5-Methylcytosine + Water + proton => Ammonium + Thymine | cytosol | 3.5.4.1 | WOK_RS06265 or WOK_RS06310 or WOK_RS10400 or WOK_RS10405 | -
5-Nucleotidase (UMP) | Water + UMP => hydrogenphosphate + Uridine | cytosol | 3.1.3.5 | WOK_RS04870 | -
5-Nucleotidase (dCMP) | dCMP + Water => Deoxycytidine + hydrogenphosphate | cytosol | 3.1.3.5, 3.1.3.89 | WOK_RS04870 | -
Deoxycytidine Deaminase | Deoxycytidine + Water + proton => Deoxyuridine + Ammonium | cytosol | 3.5.4.5 | WOK_RS05220 | -
5-Nucleotidase (CMP) | CMP + Water => Cytidine + hydrogenphosphate | cytosol | 3.1.3.5, 3.1.3.91 | WOK_RS04870 | -
5-Nucleotidase (dTMP) | dTMP + Water => hydrogenphosphate + Thymidine | cytosol | 3.1.3.35, 3.1.3.5, 3.1.3.89 | WOK_RS04870 | -